BiGGr 562_46728: genome-scale metabolic model of Escherichia coli (genome 562.46728)
A strain model in the BiGGr repository.

The model has 2732 reactions, 1941 metabolites and 1469 genes. Metabolites by compartment: cytosol 1132, periplasm 467, extracellular space 342.
The model file names no subsystems; reactions are grouped by the subsystem or pathway that their identifiers have in BiGG, VMH, KEGG or MetaCyc, so a group may be only a fragment of its pathway.

Subsystems (reactions, genes):
- Reactions with no subsystem: 579, 254
- Exchange and demand reactions: 337, 0
- Transport, Inner Membrane: 301, 265
- Transport, Outer Membrane Porin: 268, 9
- Alternate Carbon Metabolism: 208, 172
- Cofactor and Prosthetic Group Biosynthesis: 145, 133
- Transport: 132, 101
- Nucleotide Salvage Pathway: 128, 85
- Inorganic Ion Transport and Metabolism: 68, 68
- Cell Envelope Biosynthesis: 54, 37
- Oxidative Phosphorylation: 49, 96
- Glycerophospholipid metabolism: 39, 11
- Transport, Outer Membrane: 39, 21
- Arginine and proline metabolism: 38, 39
- Membrane Lipid Metabolism: 29, 9
- Purine and Pyrimidine Biosynthesis: 26, 21
- Tyrosine, Tryptophan, and Phenylalanine Metabolism: 24, 24
- Lipopolysaccharide Biosynthesis / Recycling: 22, 23
- Threonine and Lysine Metabolism: 19, 25
- Glycolysis / Gluconeogenesis: 18, 32
- Glycine and Serine Metabolism: 18, 20
- Valine, leucine, and isoleucine metabolism: 16, 16
- Nitrogen metabolism: 14, 12
- Methionine Metabolism: 14, 10
- Citric Acid Cycle: 12, 21
- Cysteine Metabolism: 12, 20
- Pentose phosphate pathway: 12, 13
- Nucleotide Metabolism: 9, 9
- Pyruvate metabolism: 9, 34
- Methylglyoxal Metabolism: 9, 12
- Alanine and Aspartate Metabolism: 8, 12
- Histidine metabolism: 8, 9
- Metabolite Repair: 8, 2
- Anaplerotic Reactions: 7, 9
- Folate Metabolism: 7, 8
- Cofactor and Prosthetic Group Metabolism: 5, 8
- Glyoxylate Metabolism: 5, 4
- Murein Recycling: 5, 5
- Glutamate metabolism: 4, 6
- Purine metabolism: 3, 2
- Amino Acid Metabolism: 2, 2
- Carbohydrates and related molecules: 2, 3
- Alternate Carbon: 2, 1
- Inorganic polyphosphates metabolism: 1, 3
- Vitamins & Cofactor Biosynthesis: 1, 1
- Nicotinate and nicotinamide metabolism: 1, 2
- Cell Wall/Membrane/Envelope Metabolism: 1, 1
- Folate biosynthesis: 1, 1
- Nucleotides and nucleic acids: 1, 0
- Carbohydrate Metabolism: 1, 1
- Pyrimidine metabolism: 1, 2
- Glycine, serine and threonine metabolism: 1, 1
- Alternate Carbon and Nitrogen source, Amines and Polyamines Metabolism: 1, 1
- Galactose metabolism: 1, 1
- Amino acids and related molecules: 1, 1
- ROS Detoxification: 1, 2
- Other Amino Acid Metabolism: 1, 1
- Biomass and maintenance functions: 1, 0
- Glutathione metabolism: 1, 1
- Vitamin B6 metabolism: 1, 1
- Benzoate degradation: 1, 1

Biomass reaction Biomass reaction: 0.000223 (6R)-10-formyltetrahydrofolate(2-) [cytosol] + 2.6e-05 di-mu-sulfido-diiron(2+) [cytosol] + 0.000223 3-(all-trans-octaprenyl)benzene-1,2-diol [cytosol] + 0.00026 tetra-mu3-sulfido-tetrairon(2+) [cytosol] + 0.513689 L-alanine [cytosol] + 0.000223 (S)-S-adenosyl-L-methionine [cytosol] + 0.295792 L-argininium(1+) [cytosol] + 0.241055 L-asparagine [cytosol] + 0.241055 L-aspartate(1-) [cytosol] + 75.5522 ATP(4-) [cytosol] + 2e-06 biotinate [cytosol] + 0.005205 calcium(2+) [cytosol] + 0.005205 chloride [cytosol] + 0.000576 coenzyme A(4-) [cytosol] + 2.5e-05 cobalt(2+) [cytosol] + 0.133508 CTP(4-) [cytosol] + 0.000709 copper(2+) [cytosol] + 0.09158 L-cysteine zwitterion [cytosol] + 0.026166 dATP(4-) [cytosol] + 0.027017 dCTP(4-) [cytosol] + 0.027017 dGTP(4-) [cytosol] + 0.026166 dTTP(4-) [cytosol] + 0.000223 Flavin adenine dinucleotide oxidized [cytosol] + 0.006715 iron(2+) [cytosol] + 0.007808 iron(3+) [cytosol] + 0.26316 L-glutamine [cytosol] + 0.26316 L-glutamate(1-) [cytosol] + 0.612638 glycine [cytosol] + 0.215096 GTP(4-) [cytosol] + 70.0288 water [cytosol] + 0.094738 L-histidine zwitterion [cytosol] + 0.290529 L-isoleucine zwitterion [cytosol] + 0.195193 potassium(1+) [cytosol] + 0.019456 (KDO)2-lipid IVA(6-) [extracellular space] + 0.450531 L-leucine zwitterion [cytosol] + 0.343161 L-lysinium(1+) [cytosol] + 0.153686 L-methionine [cytosol] + 0.008675 magnesium(2+) [cytosol] + 0.000223 (6R)-5,10-methylenetetrahydrofolate(2-) [cytosol] + 0.000691 manganese(2+) [cytosol] + 7e-06 molybdate [cytosol] + 0.013894 Two disacharide linked murein units, pentapeptide crosslinked tetrapeptide (A2pm->D-ala) (middle of chain) [periplasm] + 0.001831 NAD(1-) [cytosol] + 0.000447 NADP(3-) [cytosol] + 0.013013 ammonium [cytosol] + 0.000323 nickel(2+) [cytosol] + 0.063814 1,2-dihexadecanoyl-sn-glycero-3-phosphoethanolamine zwitterion [periplasm] + 0.075214 Phosphatidylethanolamine (dihexadec-9enoyl, n-C16:1) [periplasm] + 0.185265 L-phenylalanine zwitterion [cytosol] + 0.000223 ferroheme b(2-) [cytosol] + 0.221055 L-proline [cytosol] + 0.000223 pyridoxal 5'-phosphate(2-) [cytosol] + 0.000223 riboflavin [cytosol] + 0.215792 L-serine [cytosol] + 0.000223 siroheme(8-) [cytosol] + 0.004338 sulfate [cytosol] + 9.8e-05 succinyl-CoA(5-) [cytosol] + 0.000223 (6S)-5,6,7,8-tetrahydrofolate(2-) [cytosol] + 0.000223 thiamine(1+) diphosphate(3-) [cytosol] + 0.253687 L-threonine zwitterion [cytosol] + 0.056843 L-tryptophan zwitterion [cytosol] + 0.137896 L-tyrosine [cytosol] + 5.5e-05 ditrans,polycis-undecaprenyl diphosphate(3-) [cytosol] + 0.144104 UTP(4-) [cytosol] + 0.423162 L-valine zwitterion [cytosol] + 0.000341 zinc(2+) [cytosol] => 75.3772 ADP(3-) [cytosol] + 75.3772 hydron [cytosol] + 75.3732 hydrogenphosphate [cytosol] + 0.773903 diphosphate(3-) [cytosol]

Biomass reaction Biomass reaction: 0.000223 (6R)-10-formyltetrahydrofolate(2-) [cytosol] + 0.000223 2-demethylmenaquinol-8 [cytosol] + 2.5e-05 di-mu-sulfido-diiron(2+) [cytosol] + 0.000248 tetra-mu3-sulfido-tetrairon(2+) [cytosol] + 0.000223 5-Methyltetrahydrofolate [cytosol] + 0.000279 acetyl-CoA(4-) [cytosol] + 0.000223 cobamamide [cytosol] + 0.499149 L-alanine [cytosol] + 0.000223 (S)-S-adenosyl-L-methionine [cytosol] + 0.28742 L-argininium(1+) [cytosol] + 0.234232 L-asparagine [cytosol] + 0.234232 L-aspartate(1-) [cytosol] + 75.5522 ATP(4-) [cytosol] + 2e-06 biotinate [cytosol] + 0.004952 calcium(2+) [cytosol] + 0.000223 chorismate(2-) [cytosol] + 0.004952 chloride [cytosol] + 0.002944 Cardiolipin (tetrahexadecanoyl, n-C16:0) [periplasm] + 0.00229 Cardiolipin (tetrahexadec-9-enoyl, n-C16:1) [periplasm] + 0.00118 Cardiolipin (tetraoctadec-11-enoyl, n-C18:1) [periplasm] + 0.000168 coenzyme A(4-) [cytosol] + 2.4e-05 cobalt(2+) [cytosol] + 0.008151 Core oligosaccharide lipid A [extracellular space] + 0.129799 CTP(4-) [cytosol] + 0.000674 copper(2+) [cytosol] + 0.088988 L-cysteine zwitterion [cytosol] + 0.024805 dATP(4-) [cytosol] + 0.025612 dCTP(4-) [cytosol] + 0.025612 dGTP(4-) [cytosol] + 0.024805 dTTP(4-) [cytosol] + 0.000223 enterobactin [cytosol] + 0.000223 Flavin adenine dinucleotide oxidized [cytosol] + 0.006388 iron(2+) [cytosol] + 0.007428 iron(3+) [cytosol] + 0.255712 L-glutamine [cytosol] + 0.255712 L-glutamate(1-) [cytosol] + 0.595297 glycine [cytosol] + 0.154187 Glycogen [cytosol] + 0.000223 glutathionate(1-) [cytosol] + 0.209121 GTP(4-) [cytosol] + 70.0288 water [cytosol] + 0.000223 ferroheme o(2-) [cytosol] + 0.092056 L-histidine zwitterion [cytosol] + 0.282306 L-isoleucine zwitterion [cytosol] + 0.18569 potassium(1+) [cytosol] + 0.437778 L-leucine zwitterion [cytosol] + 3e-06 Lipoate (protein bound) [cytosol] + 0.333448 L-lysinium(1+) [cytosol] + 3.1e-05 malonyl-CoA(5-) [cytosol] + 0.149336 L-methionine [cytosol] + 0.008253 magnesium(2+) [cytosol] + 0.000223 (6R)-5,10-methylenetetrahydrofolate(2-) [cytosol] + 0.000658 manganese(2+) [cytosol] + 7e-06 molybdate [cytosol] + 7e-06 Molybdopterin cytosine dinucleotide [cytosol] + 7e-06 Molybdopterin guanine dinucleotide [cytosol] + 0.000223 menaquinol-8 [cytosol] + 0.001345 Two linked disacharide tripeptide murein units (uncrosslinked, middle of chain) [periplasm] + 0.000605 Two disacharide linked murein units, tripeptide crosslinked tetrapeptide (A2pm->D-ala) (middle of chain) [periplasm] + 0.005381 Two linked disacharide tetrapeptide murein units (uncrosslinked, middle of chain) [periplasm] + 0.005448 Two disacharide linked murein units, tetrapeptide corsslinked tetrapeptide (A2pm->D-ala) (middle of chain) [periplasm] + 0.000673 Three disacharide linked murein units (tetrapeptide crosslinked tetrapeptide (A2pm->D-ala) & tetrapeptide corsslinked tetrapeptide (A2pm->D-ala)) (middle of chain) [periplasm] + 0.001787 NAD(1-) [cytosol] + 4.5e-05 NADH(2-) [cytosol] + 0.000112 NADP(3-) [cytosol] + 0.000335 NADPH(4-) [cytosol] + 0.012379 ammonium [cytosol] + 0.000307 nickel(2+) [cytosol] + 0.044164 1,2-dihexadecanoyl-sn-glycero-3-phosphoethanolamine zwitterion [periplasm] + 0.03435 Phosphatidylethanolamine (dihexadec-9enoyl, n-C16:1) [periplasm] + 0.017704 Phosphatidylethanolamine (dioctadec-11-enoyl, n-C18:1) [periplasm] + 0.010599 Phosphatidylglycerol (dihexadecanoyl, n-C16:0) [periplasm] + 0.008244 Phosphatidylglycerol (dihexadec-9-enoyl, n-C16:1) [periplasm] + 0.004249 Phosphatidylglycerol (dioctadec-11-enoyl, n-C18:1) [periplasm] + 0.180021 L-phenylalanine zwitterion [cytosol] + 0.000223 ferroheme b(2-) [cytosol] + 0.214798 L-proline [cytosol] + 0.03327 1,4-butanediammonium [cytosol] + 0.000223 pyridoxal 5'-phosphate(2-) [cytosol] + 0.000223 ubiquinol-8 [cytosol] + 0.000223 riboflavin [cytosol] + 0.209684 L-serine [cytosol] + 0.000223 siroheme(8-) [cytosol] + 0.004126 sulfate [cytosol] + 0.006744 spermidine(3+) [cytosol] + 9.8e-05 succinyl-CoA(5-) [cytosol] + 0.000223 (6S)-5,6,7,8-tetrahydrofolate(2-) [cytosol] + 0.000223 thiamine(1+) diphosphate(3-) [cytosol] + 0.246506 L-threonine zwitterion [cytosol] + 0.055234 L-tryptophan zwitterion [cytosol] + 0.133993 L-tyrosine [cytosol] + 5.5e-05 ditrans,polycis-undecaprenyl diphosphate(3-) [cytosol] + 0.140101 UTP(4-) [cytosol] + 0.411184 L-valine zwitterion [cytosol] + 0.000324 zinc(2+) [cytosol] => 75.3772 ADP(3-) [cytosol] + 75.3772 hydron [cytosol] + 75.3732 hydrogenphosphate [cytosol] + 0.749831 diphosphate(3-) [cytosol]